Pathway: Sulfur cycle - Pandoraea faecigallinarum
KEGG pathway pfg01320
Organism: Pandoraea faecigallinarum (Prokaryotes > Bacteria > Betaproteobacteria > Pandoraea)
Genes are placed on KEGG's reference pathway by orthology. The organism may not use every step.
Class: Pathway map

Sulfur is one of the six most common chemical elements CHNOPS that constitute living organisms. This map shows a biogeochemical cycle of sulfur compounds and how different microorganisms are responsible for chemical transformations under different environments including atmospheric, hydrospheric and lithospheric environments. Details of chemical reactions and responsible enzymes are shown in map00920 for Sulfur metabolism. Here chemical transformations are represented by KEGG modules, including sulfur reduction from elemental sulfur to hydrogen sulfide by sulfur-reducing bacteria and archaea, sulfide oxidation from hydrogen sulfide to elemental sulfur by sulfur-oxidizing phototrophs, sulfur oxidataion from thiosulfate to sulfate by sulfur-oxidizing chemotrophs, dissimilatory sulfate reduction by sulfate-reducing bacteria and archaea, and assimilatory sulfate reduction by both prokaryotes and eukaryotes excluding animals.

Assimilatory sulfate reduction, sulfate => H2S (module M00176, partly present):
1) Sulfate => Adenylyl sulfate. ATP + Sulfate <=> Diphosphate + Adenylyl sulfate (R00529, EC 2.7.7.4). Catalysed by sulfate adenylyltransferase subunit 1: AB870_17220; sulfate adenylyltransferase subunit 2: AB870_17215.
2) Adenylyl sulfate => 3'-Phosphoadenylyl sulfate. Reaction R00509. No gene is listed for this step.
3) 3'-Phosphoadenylyl sulfate => Sulfite. Thioredoxin + 3'-Phosphoadenylyl sulfate <=> Thioredoxin disulfide + Sulfite + Adenosine 3',5'-bisphosphate (R02021, EC 1.8.4.8). Catalysed by phosphoadenosine phosphosulfate reductase: AB870_17210.
4) Sulfite => Hydrogen sulfide. Hydrogen sulfide + 3 NADP+ + 3 H2O <=> Sulfite + 3 NADPH + 3 H+ (R00858, EC 1.8.1.2). Catalysed by sulfite reductase (NADPH) flavoprotein alpha-component: AB870_00660, AB870_01440; sulfite reductase (NADPH) hemoprotein beta-component: AB870_01445, AB870_01530.

Further reactions:
* Thiosulfate => Sulfate. Thiosulfate + 5 H2O + 8 Ferricytochrome c <=> 2 Sulfate + 8 Ferrocytochrome c + 10 H+ (R10151). Catalysed by L-cysteine S-thiosulfotransferase: AB870_10495; L-cysteine S-thiosulfotransferase: AB870_10490; S-sulfosulfanyl-L-cysteine sulfohydrolase: AB870_10480; sulfane dehydrogenase subunit SoxC: AB870_10520; sulfur-oxidizing protein SoxY: AB870_10505; sulfur-oxidizing protein SoxZ: AB870_10500; S-disulfanyl-L-cysteine oxidoreductase SoxD: AB870_10515.
* Hydrogen sulfide => Sulfur. Hydrogen sulfide + 2 Ferricytochrome c <=> Sulfur + 2 Ferrocytochrome c + 2 H+ (R09499, EC 1.8.2.3). Catalysed by sulfide dehydrogenase [flavocytochrome c] flavoprotein chain: AB870_10535; cytochrome subunit of sulfide dehydrogenase: AB870_26110.

Modules complete in this genome:
* Sulfur oxidation, SOX system, thiosulfate => sulfate (M00595)
* Sulfide oxidation, sulfide => sulfur (M00985)
